One subsystem of EMBL GEMs Staphylococcus saprophyticus 772 SSAP, a genome-scale metabolic model of Staphylococcus saprophyticus 772 SSAP: 3 reactions and 3 genes.
The model file names no subsystems; reactions are grouped by the subsystem or pathway that their identifiers have in BiGG, VMH, KEGG or MetaCyc, so a group may be only a fragment of its pathway.

reaction | equation | compartment | EC | gene rule | PMID
2-oxoisovalerate dehydrogenase (acylating; 4-methyl-2-oxopentaoate) | 4-Methyl-2-oxopentanoate + CoA + NAD+ -> CO2 + NADH + Isovaleryl-CoA | cytosol | 1.2.1.25 | WP_048793618.1 and WP_048793619.1 and WP_048793620.1 | -
2-oxoisovalerate dehydrogenase (acylating; 3-methyl-2-oxobutanoate) | 3-Methyl-2-oxobutanoate + CoA + NAD+ -> CO2 + NADH + Isobutyryl-CoA | cytosol | 1.2.1.25 | WP_048793618.1 and WP_048793619.1 and WP_048793620.1 | -
2-oxoisovalerate dehydrogenase (acylating; 3-methyl-2-oxopentanoate) | (S)-3-Methyl-2-oxopentanoate + CoA + NAD+ -> CO2 + NADH + 2-Methylbutanoyl-CoA | cytosol | 1.2.1.25 | WP_048793618.1 and WP_048793619.1 and WP_048793620.1 | -

Subsystem: Valine, leucine and isoleucine degradation